One subsystem of Citrobacter_youngae_Metacyc (JunGeng/Microbiota-D3), a genome-scale metabolic model of Citrobacter youngae: 11 reactions and 9 genes.

- Reduced-NrdH-Proteins + UDP → dUDP + Oxidized-NrdH-Proteins + H2O in the system. 2'-deoxyuridine 5'-diphosphate:oxidized NrdH glutaredoxin-like protein oxidoreductase;UDP reductase (EC 1.17.4.1), encoded by WP_124020813.1.
- ATP + dUDP → ADP + dUTP in the system. dUDP kinase (EC 2.7.4.6), encoded by ndk.
- dUTP + H2O → dUMP + diphosphate + H+ in the system. dUTP diphosphatase;dUTP pyrophosphohydrolase;deoxyuridine 5'-triphosphate nucleotidohydrolase;deoxyuridine triphosphatase (EC 3.6.1.23, 3.6.1.9), encoded by WP_101741530.1 or WP_105242205.1.
- dUMP + (-)CH2H4folate → DIHYDROFOLATE-GLU-N + dTMP in the system. dTMP synthase;thymidylate synthase;5,10-methylenetetrahydrofolate:dUMP C-methyltransferase (EC 2.1.1.45), encoded by thyA.
- ATP + dTMP → ADP + dTDP in the system. thymidylate kinase;dTMP kinase (EC 2.7.4.12, 2.7.4.13, 2.7.4.9), encoded by WP_124022140.1.
- ATP + dTDP → ADP + dTTP in the system. dTDP kinase (EC 2.7.4.6), encoded by adk or ndk.
- CDP + Reduced-NrdH-Proteins → dCDP + Oxidized-NrdH-Proteins + H2O in the system. 2'-deoxycytidine diphosphate:oxidized NrdH glutaredoxin-like protein oxidoreductase;CDP reductase (EC 1.17.4.1), encoded by WP_124020813.1.
- ATP + dCDP → ADP + dCTP in the system. dCDP kinase (EC 2.7.4.6), encoded by adk or ndk.
- dCTP + H+ + H2O → ammonium + dUTP in the system. dCTP deaminase (EC 3.5.4.13), encoded by dcd.
- Red-Thioredoxin + UDP → dUDP + Ox-Thioredoxin + H2O in the system. UDP reductase (EC 1.17.4.1), encoded by nrdB.
- CDP + Red-Thioredoxin → dCDP + Ox-Thioredoxin + H2O in the system. CDP reductase (EC 1.17.4.1), encoded by nrdB.

Subsystem: superpathway of pyrimidine deoxyribonucleotides de novo biosynthesis (E. coli)